Pathway: Microbial metabolism in diverse environments - Adelges cooleyi (spruce gall adelgid)
KEGG pathway acoo01120
Organism: Adelges cooleyi (spruce gall adelgid) (Eukaryotes > Animals > Insects > other Insecta)
Derived from the reference map by orthology, which does not show that the pathway is active here.
Class: Pathway map

[Pentose phosphate pathway (Pentose phosphate cycle) (module M00004, complete in this genome)]
(1) beta-D-Glucose 6-phosphate <=> D-Glucono-1,5-lactone 6-phosphate. beta-D-Glucose 6-phosphate + NADP+ <=> D-Glucono-1,5-lactone 6-phosphate + NADPH + H+ (R02736, EC 1.1.1.363, 1.1.1.49). Catalysed by glucose-6-phosphate 1-dehydrogenase: Zw (126837108). Alternatively: beta-D-Glucose 6-phosphate + NAD+ <=> D-Glucono-1,5-lactone 6-phosphate + NADH + H+ (R10907, EC 1.1.1.363). Catalysed by glucose-6-phosphate 1-dehydrogenase: Zw.
(2) D-Glucono-1,5-lactone 6-phosphate <=> 6-Phospho-D-gluconate. D-Glucono-1,5-lactone 6-phosphate + H2O <=> 6-Phospho-D-gluconate (R02035, EC 3.1.1.31). Catalysed by 6-phosphogluconolactonase: 126845697.
(3) 6-Phospho-D-gluconate <=> D-Ribulose 5-phosphate. 6-Phospho-D-gluconate + NADP+ <=> D-Ribulose 5-phosphate + CO2 + NADPH + H+ (R01528, EC 1.1.1.44). Catalysed by 6-phosphogluconate dehydrogenase: Pgd (126838984). Alternatively: 6-Phospho-D-gluconate + NAD+ <=> D-Ribulose 5-phosphate + CO2 + NADH + H+ (R10221, EC 1.1.1.343). Catalysed by 6-phosphogluconate dehydrogenase: Pgd.
(4) D-Ribulose 5-phosphate <=> D-Xylulose 5-phosphate (R01529, EC 5.1.3.1). Catalysed by ribulose-phosphate 3-epimerase: Rpe (126840712).
(5) From the product of step 3: D-Ribulose 5-phosphate <=> D-Ribose 5-phosphate. D-Ribose 5-phosphate <=> D-Ribulose 5-phosphate (R01056, EC 5.3.1.6). Catalysed by ribose 5-phosphate isomerase A: Rpi (126842167).
(6) D-Ribose 5-phosphate + D-Xylulose 5-phosphate <=> Sedoheptulose 7-phosphate + D-Glyceraldehyde 3-phosphate. Sedoheptulose 7-phosphate + D-Glyceraldehyde 3-phosphate <=> D-Ribose 5-phosphate + D-Xylulose 5-phosphate (R01641, EC 2.2.1.1). Catalysed by transketolase: 126836468.
(7) Sedoheptulose 7-phosphate + D-Glyceraldehyde 3-phosphate <=> D-Erythrose 4-phosphate + D-Fructose 6-phosphate (R08575, EC 2.2.1.2). Catalysed by transaldolase: Taldo (126844076).
(8) D-Erythrose 4-phosphate + D-Xylulose 5-phosphate <=> D-Fructose 6-phosphate + D-Glyceraldehyde 3-phosphate. D-Fructose 6-phosphate + D-Glyceraldehyde 3-phosphate <=> D-Erythrose 4-phosphate + D-Xylulose 5-phosphate (R01067, EC 2.2.1.1). Catalysed by transketolase: 126836468.
(9) D-Fructose 6-phosphate <=> alpha-D-Glucose 6-phosphate. alpha-D-Glucose 6-phosphate <=> D-Fructose 6-phosphate (R13199, EC 5.3.1.9). Catalysed by glucose-6-phosphate isomerase: Pgi (126841763).
(10) alpha-D-Glucose 6-phosphate <=> beta-D-Glucose 6-phosphate (R02739, EC 5.1.3.15, 5.3.1.9). Catalysed by glucose-6-phosphate 1-epimerase: 126838955; glucose-6-phosphate isomerase: Pgi.

[Reductive pentose phosphate cycle (Calvin cycle) (module M00165, partly present)]
(1) CO2 + D-Ribulose 1,5-bisphosphate <=> 3-Phospho-D-glycerate. Reaction R00024. No gene is listed for this step.
(2) 3-Phospho-D-glycerate <=> 3-Phospho-D-glyceroyl phosphate. ATP + 3-Phospho-D-glycerate <=> ADP + 3-Phospho-D-glyceroyl phosphate (R01512, EC 2.7.2.3). Catalysed by phosphoglycerate kinase: Pgk (126835670), 126839947, 126839948, 126839949.
(3) 3-Phospho-D-glyceroyl phosphate <=> D-Glyceraldehyde 3-phosphate. D-Glyceraldehyde 3-phosphate + Orthophosphate + NAD+ <=> 3-Phospho-D-glyceroyl phosphate + NADH + H+ (R01061, EC 1.2.1.12). Catalysed by glyceraldehyde 3-phosphate dehydrogenase (phosphorylating): 126836156, 126844722, 126844800, 126845422, 126846160.
(4) D-Glyceraldehyde 3-phosphate <=> Glycerone phosphate (R01015, EC 5.3.1.1). Catalysed by triosephosphate isomerase (TIM): Tpi (126839046).
(5) D-Glyceraldehyde 3-phosphate + Glycerone phosphate <=> D-Fructose 1,6-bisphosphate. D-Fructose 1,6-bisphosphate <=> Glycerone phosphate + D-Glyceraldehyde 3-phosphate (R01068, EC 4.1.2.13). Catalysed by fructose-bisphosphate aldolase, class I: Ald1 (126841793).
(6) D-Fructose 1,6-bisphosphate <=> D-Fructose 6-phosphate. D-Fructose 1,6-bisphosphate + H2O <=> D-Fructose 6-phosphate + Orthophosphate (R00762, EC 3.1.3.11). Catalysed by fructose-1,6-bisphosphatase I: fbp (126834920).
(7) D-Fructose 6-phosphate + D-Glyceraldehyde 3-phosphate <=> D-Erythrose 4-phosphate + D-Xylulose 5-phosphate. Reaction R01067 (126836468), as in step 8 of module M00004.
(8) D-Erythrose 4-phosphate + Glycerone phosphate <=> Sedoheptulose 1,7-bisphosphate. Sedoheptulose 1,7-bisphosphate <=> Glycerone phosphate + D-Erythrose 4-phosphate (R01829, EC 4.1.2.13). Catalysed by fructose-bisphosphate aldolase, class I: Ald1.
(9) From the product of step 7: D-Erythrose 4-phosphate + D-Fructose 6-phosphate <=> Sedoheptulose 7-phosphate + D-Glyceraldehyde 3-phosphate. Reaction R08575 (Taldo), as in step 7 of module M00004.
(10) From the product of step 8: Sedoheptulose 1,7-bisphosphate <=> Sedoheptulose 7-phosphate. Reaction R01845. No gene is listed for this step.
(11) Sedoheptulose 7-phosphate + D-Glyceraldehyde 3-phosphate <=> D-Ribose 5-phosphate + D-Xylulose 5-phosphate. Reaction R01641 (126836468), as in step 6 of module M00004.
(12) D-Ribose 5-phosphate <=> D-Ribulose 5-phosphate. Reaction R01056 (Rpi), as in step 5 of module M00004.
(13) From the product of step 11: D-Xylulose 5-phosphate <=> D-Ribulose 5-phosphate. Reaction R01529 (Rpe), as in step 4 of module M00004.
(14) D-Ribulose 5-phosphate <=> D-Ribulose 1,5-bisphosphate. Reaction R01523. No gene is listed for this step.

[Further reactions]
* Acetyl-CoA <=> Malonyl-CoA. ATP + Acetyl-CoA + HCO3- <=> ADP + Orthophosphate + Malonyl-CoA (R00742, EC 6.4.1.2). Catalysed by acetyl-CoA carboxylase / biotin carboxylase 1: ACC (126836545).
* 3-Hydroxypropionyl-CoA <=> Propenoyl-CoA. 3-Hydroxypropionyl-CoA <=> Propenoyl-CoA + H2O (R03045, EC 4.2.1.17). Catalysed by enoyl-CoA hydratase: Echs1 (126833424); enoyl-CoA hydratase / long-chain 3-hydroxyacyl-CoA dehydrogenase: Mtpalpha (126836556).
* Succinate <=> Fumarate. Quinone + Succinate <=> Hydroquinone + Fumarate (R02164, EC 1.3.5.1). Catalysed by succinate dehydrogenase (ubiquinone) flavoprotein subunit: SdhA (126841699); succinate dehydrogenase (ubiquinone) iron-sulfur subunit: 126833658; succinate dehydrogenase (ubiquinone) cytochrome b560 subunit: 126839244; succinate dehydrogenase (ubiquinone) membrane anchor subunit: SdhD (126835522).
* Fumarate <=> (S)-Malate. (S)-Malate <=> Fumarate + H2O (R01082, EC 4.2.1.2). Catalysed by fumarate hydratase, class II: 126846518.
* Crotonoyl-CoA <=> (S)-3-Hydroxybutanoyl-CoA. (S)-3-Hydroxybutanoyl-CoA <=> Crotonoyl-CoA + H2O (R03026, EC 4.2.1.17). Catalysed by enoyl-CoA hydratase: Echs1; enoyl-CoA hydratase / long-chain 3-hydroxyacyl-CoA dehydrogenase: Mtpalpha.
* (S)-3-Hydroxybutanoyl-CoA <=> Acetoacetyl-CoA. (S)-3-Hydroxybutanoyl-CoA + NAD+ <=> Acetoacetyl-CoA + NADH + H+ (R01975, EC 1.1.1.35). Catalysed by 3-hydroxyacyl-CoA dehydrogenase: 126846341.
* Acetoacetyl-CoA <=> Acetyl-CoA. 2 Acetyl-CoA <=> CoA + Acetoacetyl-CoA (R00238, EC 2.3.1.9). Catalysed by acetyl-CoA C-acetyltransferase: Acat1 (126833347), Acat2 (126846190).
* Pyruvate <=> Oxaloacetate. ATP + Pyruvate + HCO3- <=> ADP + Orthophosphate + Oxaloacetate (R00344, EC 6.4.1.1). Catalysed by pyruvate carboxylase: PCB (126840410).
* Oxaloacetate <=> (S)-Malate. (S)-Malate + NAD+ <=> Oxaloacetate + NADH + H+ (R00342, EC 1.1.1.37). Catalysed by malate dehydrogenase: Mdh1 (126835098); malate dehydrogenase: 126836843, 126847191.
* 2-Oxoglutarate <=> Isocitrate. Isocitrate + NADP+ <=> 2-Oxoglutarate + CO2 + NADPH + H+ (R00267, EC 1.1.1.42). Catalysed by isocitrate dehydrogenase: Idh (126833910), 126837963.
* Isocitrate <=> cis-Aconitate. Isocitrate <=> cis-Aconitate + H2O (R01900, EC 4.2.1.3). Catalysed by aconitate hydratase: 126833480, 126834219.
* cis-Aconitate <=> Citrate. Citrate <=> cis-Aconitate + H2O (R01325, EC 4.2.1.3). Catalysed by aconitate hydratase: 126833480, 126834219.
* Citrate <=> Acetyl-CoA. ATP + Citrate + CoA <=> ADP + Orthophosphate + Acetyl-CoA + Oxaloacetate (R00352, EC 2.3.3.8). Catalysed by ATP citrate (pro-S)-lyase: ATPCL (126835133).
* Oxaloacetate + Acetyl-CoA <=> Citrate. Citrate + CoA <=> Acetyl-CoA + H2O + Oxaloacetate (R00351, EC 2.3.3.1). Catalysed by citrate synthase: kdn (126835262).
* Isocitrate <=> Oxalosuccinate. Isocitrate + NADP+ <=> Oxalosuccinate + NADPH + H+ (R01899, EC 1.1.1.42). Catalysed by isocitrate dehydrogenase: Idh, 126837963.
* Oxalosuccinate <=> 2-Oxoglutarate. Oxalosuccinate <=> 2-Oxoglutarate + CO2 (R00268, EC 1.1.1.42). Catalysed by isocitrate dehydrogenase: Idh, 126837963.
* 2-Oxoglutarate <=> L-Glutamate. L-Glutamate + NADP+ + H2O <=> 2-Oxoglutarate + Ammonia + NADPH + H+ (R00248, EC 1.4.1.3). Catalysed by glutamate dehydrogenase (NAD(P)+): Gdh (126838649).
* Glutaryl-CoA <=> Crotonoyl-CoA. Glutaryl-CoA + Electron-transferring flavoprotein <=> Crotonoyl-CoA + Reduced electron-transferring flavoprotein + CO2 (R02488, EC 1.3.8.6). Catalysed by glutaryl-CoA dehydrogenase: 126838273.
* L-2-Aminoadipate <=> 2-Oxoadipate. L-2-Aminoadipate + 2-Oxoglutarate <=> 2-Oxoadipate + L-Glutamate (R01939, EC 2.6.1.39). Catalysed by kynurenine/2-aminoadipate aminotransferase: 126839575, 126839579, 126846821.
* Glycine <=> L-Serine. 5,10-Methylenetetrahydrofolate + Glycine + H2O <=> Tetrahydrofolate + L-Serine (R00945, EC 2.1.2.1). Catalysed by glycine hydroxymethyltransferase: Shmt (126844105).
* Hydroxypyruvate <=> D-Glycerate. D-Glycerate + NAD+ <=> Hydroxypyruvate + NADH + H+ (R01388, EC 1.1.1.81). Catalysed by glyoxylate/hydroxypyruvate reductase: 126847151, 126847186, 126847187, 126847188, 126847189.
* 2-Phospho-D-glycerate <=> Phosphoenolpyruvate. 2-Phospho-D-glycerate <=> Phosphoenolpyruvate + H2O (R00658, EC 4.2.1.11). Catalysed by enolase 1/2/3: 126837129, 126837140, 126841962.
* 5-Carboxy-2-pentenoyl-CoA <=> (3S)-3-Hydroxyadipyl-CoA. 5-Carboxy-2-pentenoyl-CoA + H2O <=> (3S)-3-Hydroxyadipyl-CoA (R06942, EC 4.2.1.17). Catalysed by enoyl-CoA hydratase: Echs1; enoyl-CoA hydratase / long-chain 3-hydroxyacyl-CoA dehydrogenase: Mtpalpha.
* (3S)-3-Hydroxyadipyl-CoA <=> 3-Oxoadipyl-CoA. (3S)-3-Hydroxyadipyl-CoA + NAD+ <=> 3-Oxoadipyl-CoA + NADH + H+ (R06941, EC 1.1.1.35). Catalysed by 3-hydroxyacyl-CoA dehydrogenase: 126846341.
* Oxaloacetate <=> L-Aspartate. L-Aspartate + 2-Oxoglutarate <=> Oxaloacetate + L-Glutamate (R00355, EC 2.6.1.1). Catalysed by aspartate aminotransferase, cytoplasmic: 126840472, Got1 (126843456); aspartate aminotransferase, mitochondrial: Got2 (126839376).
* Pyruvate <=> L-Alanine. L-Alanine + 2-Oxoglutarate <=> Pyruvate + L-Glutamate (R00258, EC 2.6.1.2). Catalysed by alanine transaminase: 126834093.
* Acetate <=> Acetyl-CoA. ATP + Acetate + CoA <=> AMP + Diphosphate + Acetyl-CoA (R00235, EC 6.2.1.1). Catalysed by acetyl-CoA synthetase: AcCoAS (126840626).
* Formate + Tetrahydrofolate <=> 10-Formyltetrahydrofolate. Tetrahydrofolate + Formate + ATP <=> ADP + Orthophosphate + 10-Formyltetrahydrofolate (R00943, EC 6.3.4.3). Catalysed by methylenetetrahydrofolate dehydrogenase (NADP+) / methenyltetrahydrofolate cyclohydrolase / formyltetrahydrofolate synthetase: pug (126847470).
* 10-Formyltetrahydrofolate <=> 5,10-Methenyltetrahydrofolate. 5,10-Methenyltetrahydrofolate + H2O <=> 10-Formyltetrahydrofolate + H+ (R01655, EC 3.5.4.9). Catalysed by methylenetetrahydrofolate dehydrogenase (NADP+) / methenyltetrahydrofolate cyclohydrolase / formyltetrahydrofolate synthetase: pug.
* 5,10-Methenyltetrahydrofolate <=> 5,10-Methylenetetrahydrofolate. 5,10-Methylenetetrahydrofolate + NADP+ <=> 5,10-Methenyltetrahydrofolate + NADPH (R01220, EC 1.5.1.5). Catalysed by methylenetetrahydrofolate dehydrogenase (NADP+) / methenyltetrahydrofolate cyclohydrolase / formyltetrahydrofolate synthetase: pug.
* (2R)-3-Sulfolactate <=> 3-Sulfopyruvate. (2R)-3-Sulfolactate + NAD+ <=> 3-Sulfopyruvate + NADH + H+ (R07136, EC 1.1.1.37). Catalysed by malate dehydrogenase: Mdh1; malate dehydrogenase: 126836843, 126847191.
* 3-Oxopropanoate <=> Acetyl-CoA. 3-Oxopropanoate + CoA + NAD+ <=> Acetyl-CoA + CO2 + NADH + H+ (R00705, EC 1.2.1.18, 1.2.1.27). Catalysed by malonate-semialdehyde dehydrogenase (acetylating) / methylmalonate-semialdehyde dehydrogenase: 126838791.
* 3-Oxopropanoate <=> Acetyl-CoA. 3-Oxopropanoate + CoA + NADP+ <=> Acetyl-CoA + CO2 + NADPH + H+ (R00706, EC 1.2.1.18). Catalysed by malonate-semialdehyde dehydrogenase (acetylating) / methylmalonate-semialdehyde dehydrogenase: 126838791.
* D-Fructose 6-phosphate <=> D-Fructose 1,6-bisphosphate. ATP + D-Fructose 6-phosphate <=> ADP + D-Fructose 1,6-bisphosphate (R00756, EC 2.7.1.11). Catalysed by 6-phosphofructokinase 1: 126844424, Pfk (126845858).
* (S)-Malate <=> Pyruvate + CO2. (S)-Malate + NADP+ <=> Pyruvate + CO2 + NADPH + H+ (R00216, EC 1.1.1.40). Catalysed by malate dehydrogenase (oxaloacetate-decarboxylating)(NADP+): Men-b (126842663), 126843198.
* Sulfate <=> Adenylyl sulfate. ATP + Sulfate <=> Diphosphate + Adenylyl sulfate (R00529, EC 2.7.7.4). Catalysed by 3'-phosphoadenosine 5'-phosphosulfate synthase: Papss (126841121).
* Adenylyl sulfate <=> 3'-Phosphoadenylyl sulfate. ATP + Adenylyl sulfate <=> ADP + 3'-Phosphoadenylyl sulfate (R00509, EC 2.7.1.25). Catalysed by 3'-phosphoadenosine 5'-phosphosulfate synthase: Papss.
* Acetaldehyde <=> Acetate. Acetaldehyde + NAD+ + H2O <=> Acetate + NADH + H+ (R00710, EC 1.2.1.3). Catalysed by aldehyde dehydrogenase (NAD+): 126838004, 126843424, 126843425; aldehyde dehydrogenase family 7 member A1: Aldh7A1 (126839023).
* Acetaldehyde <=> Acetate. Acetaldehyde + NADP+ + H2O <=> Acetate + NADPH + H+ (R00711, EC 1.2.1.5). Catalysed by aldehyde dehydrogenase (NAD(P)+): Aldh-III (126841137).
* Glycolate <=> Glyoxylate. Glycolate + NADP+ <=> Glyoxylate + NADPH + H+ (R00465, EC 1.1.1.79). Catalysed by glyoxylate/hydroxypyruvate reductase: 126847151, 126847186, 126847187, 126847188, 126847189.
* Glycolate <=> Glyoxylate. Glycolate + Oxygen <=> Glyoxylate + Hydrogen peroxide (R00475, EC 1.1.3.15). Catalysed by (S)-2-hydroxy-acid oxidase: Hao (126840536).
* Succinate <=> Succinyl-CoA. ITP + Succinate + CoA <=> IDP + Orthophosphate + Succinyl-CoA (R00727, EC 6.2.1.4). Catalysed by succinyl-CoA synthetase alpha subunit: Scsalpha1 (126833797); succinyl-CoA synthetase beta subunit: ScsbetaA (126841128), ScsbetaG (126844528).
* Fumarate + Acetoacetate <=> 4-Fumarylacetoacetate. Acetoacetate + Fumarate <=> 4-Fumarylacetoacetate + H2O (R01364, EC 3.7.1.2). Catalysed by fumarylacetoacetase: Faa (126838686).
* Pyruvate <=> Phosphoenolpyruvate. ATP + Pyruvate <=> ADP + Phosphoenolpyruvate (R00200, EC 2.7.1.40). Catalysed by pyruvate kinase: 126832925, 126845429, 126847665.
* Pyruvate <=> Acetyl-CoA. Pyruvate + CoA + NAD+ <=> Acetyl-CoA + CO2 + NADH + H+ (R00209, EC 1.2.1.104). Catalysed by pyruvate dehydrogenase E1 component subunit alpha: 126835177, 126845591; pyruvate dehydrogenase E1 component subunit beta: Pdhb (126847096); dihydrolipoyl dehydrogenase: 126839212; pyruvate dehydrogenase E2 component (dihydrolipoyllysine-residue acetyltransferase): 126842710, 126842905.
* Succinate semialdehyde <=> Succinate. Succinate semialdehyde + NAD+ + H2O <=> Succinate + NADH + H+ (R00713, EC 1.2.1.24). Catalysed by succinate-semialdehyde dehydrogenase: Ssadh (126841061).
* Oxaloacetate <=> Phosphoenolpyruvate. GTP + Oxaloacetate <=> GDP + Phosphoenolpyruvate + CO2 (R00431, EC 4.1.1.32). Catalysed by phosphoenolpyruvate carboxykinase (GTP): 126833978.
* Oxaloacetate <=> Phosphoenolpyruvate. ITP + Oxaloacetate <=> IDP + Phosphoenolpyruvate + CO2 (R00726, EC 4.1.1.32). Catalysed by phosphoenolpyruvate carboxykinase (GTP): 126833978.
* L-Glutamate <=> L-Glutamine. 2 L-Glutamate + NAD+ <=> L-Glutamine + 2-Oxoglutarate + NADH + H+ (R00093, EC 1.4.1.14). Catalysed by glutamate synthase (NADH): 126832971.
* L-Glutamate <=> 2-Oxoglutarate. L-Glutamate + NAD+ + H2O <=> 2-Oxoglutarate + Ammonia + NADH + H+ (R00243, EC 1.4.1.3). Catalysed by glutamate dehydrogenase (NAD(P)+): Gdh.
* 2-Oxoglutarate <=> Succinyl-CoA. 2-Oxoglutarate + CoA + NAD+ <=> Succinyl-CoA + CO2 + NADH + H+ (R08549, EC 1.2.1.105). Catalysed by 2-oxoglutarate dehydrogenase E1 component: Nc73EF (126834933); dihydrolipoyl dehydrogenase: 126839212; 2-oxoglutarate dehydrogenase E2 component (dihydrolipoamide succinyltransferase): 126838741.
* L-Glutamate <=> 4-Aminobutanoate. L-Glutamate <=> 4-Aminobutanoate + CO2 (R00261, EC 4.1.1.15). Catalysed by glutamate decarboxylase: Gad1 (126837033).
* 4-Aminobutanoate <=> Succinate semialdehyde. 4-Aminobutanoate + 2-Oxoglutarate <=> Succinate semialdehyde + L-Glutamate (R01648, EC 2.6.1.19). Catalysed by 4-aminobutyrate aminotransferase / (S)-3-amino-2-methylpropionate transaminase: Gabat (126843470).
* L-Glutamate <=> L-Glutamyl-tRNA(Glu). tRNA(Glu) + L-Glutamate + ATP <=> L-Glutamyl-tRNA(Glu) + Diphosphate + AMP (R05578, EC 6.1.1.17). Catalysed by glutamyl-tRNA synthetase: GluRS-m (126833896); bifunctional glutamyl/prolyl-tRNA synthetase: 126841529.
* 5-Aminolevulinate <=> Porphobilinogen. 2 5-Aminolevulinate <=> Porphobilinogen + 2 H2O (R00036, EC 4.2.1.24). Catalysed by porphobilinogen synthase: 126833966.
* Porphobilinogen <=> Hydroxymethylbilane. 4 Porphobilinogen + H2O <=> Hydroxymethylbilane + 4 Ammonia (R00084, EC 2.5.1.61). Catalysed by hydroxymethylbilane synthase: l(3)02640 (126832748).
* Hydroxymethylbilane <=> Uroporphyrinogen III. Hydroxymethylbilane <=> Uroporphyrinogen III + H2O (R03165, EC 4.2.1.75). Catalysed by uroporphyrinogen-III synthase: 126843779.
* Isocitrate <=> 2-Oxoglutarate. Isocitrate + NAD+ <=> 2-Oxoglutarate + CO2 + NADH + H+ (R00709, EC 1.1.1.41). Catalysed by isocitrate dehydrogenase (NAD+): 126837681, Idh3a (126838059), Idh3b (126843488), 126845419, 126847696.
* 3-Phospho-D-glycerate <=> 3-Phosphonooxypyruvate. 3-Phospho-D-glycerate + NAD+ <=> 3-Phosphonooxypyruvate + NADH + H+ (R01513, EC 1.1.1.95). Catalysed by D-3-phosphoglycerate dehydrogenase / 2-oxoglutarate reductase: 126839317.
* D-Ribose 5-phosphate <=> 5-Phospho-alpha-D-ribose 1-diphosphate. ATP + D-Ribose 5-phosphate <=> AMP + 5-Phospho-alpha-D-ribose 1-diphosphate (R01049, EC 2.7.6.1). Catalysed by ribose-phosphate pyrophosphokinase: Prps (126834297).
* L-2-Aminoadipate 6-semialdehyde <=> L-2-Aminoadipate. L-2-Aminoadipate 6-semialdehyde + NAD+ + H2O <=> L-2-Aminoadipate + NADH + H+ (R03102, EC 1.2.1.31). Catalysed by aldehyde dehydrogenase family 7 member A1: Aldh7A1.
* L-2-Aminoadipate 6-semialdehyde <=> L-2-Aminoadipate. L-2-Aminoadipate 6-semialdehyde + NADP+ + H2O <=> L-2-Aminoadipate + NADPH + H+ (R03103, EC 1.2.1.31). Catalysed by aldehyde dehydrogenase family 7 member A1: Aldh7A1.
* L-Serine <=> 5,10-Methylenetetrahydromethanopterin. L-Serine + 5,6,7,8-Tetrahydromethanopterin <=> 5,10-Methylenetetrahydromethanopterin + Glycine + H2O (R09099, EC 2.1.2.1). Catalysed by glycine hydroxymethyltransferase: Shmt.
* 2-Phospho-D-glycerate <=> 3-Phospho-D-glycerate (R01518, EC 5.4.2.11). Catalysed by 2,3-bisphosphoglycerate-dependent phosphoglycerate mutase: 126833402, 126833950, 126836907, 126841397, 126844125, 126847866, 126847867.
* alpha-D-Glucose 6-phosphate <=> beta-D-Fructose 6-phosphate (R02740, EC 5.3.1.9). Catalysed by glucose-6-phosphate isomerase: Pgi.
* S-(Hydroxymethyl)glutathione <=> S-Formylglutathione. S-(Hydroxymethyl)glutathione + NAD+ <=> S-Formylglutathione + NADH + H+ (R06983, EC 1.1.1.284). Catalysed by S-(hydroxymethyl)glutathione dehydrogenase / alcohol dehydrogenase: Fdh (126839399).
* S-Formylglutathione <=> Formate. S-Formylglutathione + H2O <=> Formate + Glutathione (R00527, EC 3.1.2.12). Catalysed by S-formylglutathione hydrolase: 126832945, 126832946.
* Xanthine <=> Urate. Xanthine + NAD+ + H2O <=> Urate + NADH + H+ (R02103, EC 1.17.1.4). Catalysed by xanthine dehydrogenase/oxidase: ry (126832968).
* Ammonia <=> L-Glutamine. ATP + L-Glutamate + Ammonia <=> ADP + Orthophosphate + L-Glutamine (R00253, EC 6.3.1.2). Catalysed by glutamine synthetase: Gs2 (126832888).
* 3'-Phosphoadenylyl sulfate <=> Adenylyl sulfate. 3'-Phosphoadenylyl sulfate + H2O <=> Adenylyl sulfate + Orthophosphate (R00508, EC 3.1.3.7). Catalysed by 3'(2'), 5'-bisphosphate nucleotidase: 126844536, 126846750; Golgi-resident PAP phosphatase: 126844376.
* Hydrogen sulfide <=> S-Sulfanylglutathione. Hydrogen sulfide + Glutathione + Quinone <=> S-Sulfanylglutathione + Hydroquinone (R11929, EC 1.8.5.8). Catalysed by eukaryotic sulfide quinone oxidoreductase: Sqor (126833526).
* S-Sulfanylglutathione <=> Sulfite. S-Sulfanylglutathione + Oxygen + H2O <=> Glutathione + Sulfite (R08678, EC 1.13.11.18). Catalysed by sulfur dioxygenase: 126840487.
* Methanethiol <=> Hydrogen sulfide. Methanethiol + Oxygen + H2O <=> Hydrogen sulfide + Formaldehyde + Hydrogen peroxide (R01851, EC 1.8.3.4). Catalysed by methanethiol oxidase: 126833915.
* D-Glucose 1-phosphate <=> UDP-glucose. UTP + D-Glucose 1-phosphate <=> Diphosphate + UDP-glucose (R00289, EC 2.7.7.9). Catalysed by UTP--glucose-1-phosphate uridylyltransferase: UGP (126833951), 126839768.
* UDP-glucose <=> UDP-glucuronate. UDP-glucose + H2O + 2 NAD+ <=> UDP-glucuronate + 2 NADH + 2 H+ (R00286, EC 1.1.1.22). Catalysed by UDPglucose 6-dehydrogenase: sgl (126846499).
* O-Phospho-L-serine <=> L-Serine. O-Phospho-L-serine + H2O <=> L-Serine + Orthophosphate (R00582, EC 3.1.3.3). Catalysed by phosphoserine phosphatase: aay (126833640).
* Ethanol <=> Acetaldehyde. Ethanol + NADP+ <=> Acetaldehyde + NADPH + H+ (R00746, EC 1.1.1.2). Catalysed by alcohol dehydrogenase (NADP+): 126833799.
* Ethanol <=> Acetaldehyde. Ethanol + NAD+ <=> Acetaldehyde + NADH + H+ (R00754, EC 1.1.1.1). Catalysed by S-(hydroxymethyl)glutathione dehydrogenase / alcohol dehydrogenase: Fdh.
* D-Fructose 1-phosphate <=> Glycerone phosphate. D-Fructose 1-phosphate <=> Glycerone phosphate + D-Glyceraldehyde (R02568, EC 4.1.2.13). Catalysed by fructose-bisphosphate aldolase, class I: Ald1.
* alpha-D-Glucose <=> beta-D-Glucose (R01602, EC 5.1.3.3). Catalysed by aldose 1-epimerase: 126841976.
* D-Glucono-1,5-lactone <=> D-Gluconic acid. D-Glucono-1,5-lactone + H2O <=> D-Gluconic acid (R01519, EC 3.1.1.17). Catalysed by gluconolactonase: 126838201.
* beta-D-Glucose <=> beta-D-Glucose 6-phosphate. ATP + beta-D-Glucose <=> ADP + beta-D-Glucose 6-phosphate (R01600, EC 2.7.1.1). Catalysed by hexokinase: Hex-A (126833511), 126839778, 126844705.
* alpha-D-Glucose <=> alpha-D-Glucose 6-phosphate. ATP + alpha-D-Glucose <=> ADP + alpha-D-Glucose 6-phosphate (R01786, EC 2.7.1.1). Catalysed by hexokinase: Hex-A, 126839778, 126844705.
* D-Glucose 1-phosphate <=> alpha-D-Glucose 6-phosphate (R00959, EC 5.4.2.2). Catalysed by phosphoglucomutase: Pgm1 (126834959); phosphoglucomutase / phosphopentomutase: Pgm2a (126839120).
* Butanoyl-CoA <=> Crotonoyl-CoA. Butanoyl-CoA + FAD <=> FADH2 + Crotonoyl-CoA (R01175, EC 1.3.8.1). Catalysed by butyryl-CoA dehydrogenase: 126835441, 126844116, 126846752, Arc42 (126847190).
* Benzoyl phosphate <=> Benzoate. Benzoyl phosphate + H2O <=> Benzoate + Orthophosphate (R01421, EC 3.6.1.7). Catalysed by acylphosphatase: 126846057.
* Pyridoxamine <=> Pyridoxal. Pyridoxamine + H2O + Oxygen <=> Pyridoxal + Ammonia + Hydrogen peroxide (R01710, EC 1.4.3.5). Catalysed by pyridoxamine 5'-phosphate oxidase: 126836433.
* Pyridoxine <=> Pyridoxal. Pyridoxine + Oxygen <=> Pyridoxal + Hydrogen peroxide (R01711, EC 1.4.3.5). Catalysed by pyridoxamine 5'-phosphate oxidase: 126836433.
* L-Threonine <=> Glycine. L-Threonine <=> Glycine + Acetaldehyde (R00751, EC 4.1.2.48). Catalysed by threonine aldolase: 126847498.
* epsilon-Caprolactone <=> 6-Hydroxyhexanoic acid. epsilon-Caprolactone + H2O <=> 6-Hydroxyhexanoic acid (R03751, EC 3.1.1.17). Catalysed by gluconolactonase: 126838201.
* 6-Hydroxyhexanoic acid <=> Adipate semialdehyde. 6-Hydroxyhexanoic acid + NADP+ <=> Adipate semialdehyde + NADPH + H+ (R05231, EC 1.1.1.2). Catalysed by alcohol dehydrogenase (NADP+): 126833799.
* 3-Hydroxy-3-(4-methylpent-3-en-1-yl)glutaryl-CoA <=> 7-Methyl-3-oxo-6-octenoyl-CoA. 3-Hydroxy-3-(4-methylpent-3-en-1-yl)glutaryl-CoA <=> 7-Methyl-3-oxo-6-octenoyl-CoA + Acetate (R08090, EC 4.1.3.4). Catalysed by hydroxymethylglutaryl-CoA lyase: 126840620.
* 3-Hydroxy-5-methylhex-4-enoyl-CoA <=> 5-Methyl-3-oxo-4-hexenoyl-CoA. 3-Hydroxy-5-methylhex-4-enoyl-CoA + NAD+ <=> 5-Methyl-3-oxo-4-hexenoyl-CoA + NADH + H+ (R08094, EC 1.1.1.35). Catalysed by 3-hydroxyacyl-CoA dehydrogenase: 126846341.
* O-Phospho-L-serine <=> 3-Phosphonooxypyruvate. O-Phospho-L-serine + 2-Oxoglutarate <=> 3-Phosphonooxypyruvate + L-Glutamate (R04173, EC 2.6.1.52). Catalysed by phosphoserine aminotransferase: 126832929.
* Chloroacetaldehyde <=> Chloroacetic acid. Chloroacetaldehyde + NAD+ + H2O <=> Chloroacetic acid + NADH + H+ (R05286, EC 1.2.1.3). Catalysed by aldehyde dehydrogenase (NAD+): 126838004, 126843424, 126843425.
* trans-3-Chloro-2-propene-1-ol <=> trans-3-Chloroallyl aldehyde. trans-3-Chloro-2-propene-1-ol + NAD+ <=> trans-3-Chloroallyl aldehyde + NADH + H+ (R05233, EC 1.1.1.1). Catalysed by S-(hydroxymethyl)glutathione dehydrogenase / alcohol dehydrogenase: Fdh.
* trans-3-Chloroallyl aldehyde <=> trans-3-Chloroacrylic acid. trans-3-Chloroallyl aldehyde + H2O <=> trans-3-Chloroacrylic acid + 2 H+ (R05237, EC 1.2.1.3). Catalysed by aldehyde dehydrogenase (NAD+): 126838004, 126843424, 126843425.
* cis-3-Chloro-2-propene-1-ol <=> cis-3-Chloroallyl aldehyde. cis-3-Chloro-2-propene-1-ol + NAD+ <=> cis-3-Chloroallyl aldehyde + NADH + H+ (R05234, EC 1.1.1.1). Catalysed by S-(hydroxymethyl)glutathione dehydrogenase / alcohol dehydrogenase: Fdh.
* cis-3-Chloroallyl aldehyde <=> cis-3-Chloroacrylic acid. cis-3-Chloroallyl aldehyde + H2O <=> cis-3-Chloroacrylic acid + 2 H+ (R05238, EC 1.2.1.3). Catalysed by aldehyde dehydrogenase (NAD+): 126838004, 126843424, 126843425.
* Phenylacetaldehyde <=> Phenylacetic acid. Phenylacetaldehyde + NAD+ + H2O <=> Phenylacetic acid + NADH + H+ (R02536, EC 1.2.1.5). Catalysed by aldehyde dehydrogenase (NAD(P)+): Aldh-III.
* Phenylacetaldehyde <=> Phenylacetic acid. Phenylacetaldehyde + NADP+ + H2O <=> Phenylacetic acid + NADPH + H+ (R02537, EC 1.2.1.5). Catalysed by aldehyde dehydrogenase (NAD(P)+): Aldh-III.
* 1-Hydroxymethylnaphthalene <=> 1-Naphthaldehyde. 1-Hydroxymethylnaphthalene + NAD+ <=> 1-Naphthaldehyde + NADH + H+ (R06917, EC 1.1.1.1). Catalysed by S-(hydroxymethyl)glutathione dehydrogenase / alcohol dehydrogenase: Fdh.
* (2-Naphthyl)methanol <=> 2-Naphthaldehyde. (2-Naphthyl)methanol + NAD+ <=> 2-Naphthaldehyde + NADH + H+ (R06927, EC 1.1.1.1). Catalysed by S-(hydroxymethyl)glutathione dehydrogenase / alcohol dehydrogenase: Fdh.

[Other genes on the map]
* Amacr (126834449): alpha-methylacyl-CoA racemase [K01796; EC 5.1.99.4]

[Modules complete in this genome]
* Pentose phosphate pathway (Pentose phosphate cycle) (M00004)
* Pentose phosphate pathway, oxidative phase, glucose-6P => ribulose-5P (M00006)
* Pentose phosphate pathway, non-oxidative phase, fructose-6P => ribose-5P (M00007)
